Pyrimidine catabolism in Mycobacterium avium subsp paratuberculosis S397
Subsystem of AGORA2 Mycobacterium avium subsp paratuberculosis S397, a genome-scale metabolic model of Mycobacterium avium subsp paratuberculosis S397, version 2.01. It holds 11 reactions and 15 genes.
Reactions are grouped by the subsystem they have in other AGORA2 strains.

1. ATP:2-deoxy-5-hydroxymethylcytidine-5-diphosphate phosphotransferase
   2-Deoxy-5-hydroxymethylcytidine-5-diphosphate + ATP <=> 2-Deoxy-5-hydroxymethylcytidine-5-triphosphate + ADP  (cytoplasm)
   Genes: WP_003875860.1

2. Cytidine Deaminase, EC 3.5.4.5
   Cytidine + H2O + H+ => Ammonium + Uridine  (cytoplasm)
   Genes: WP_003874481.1 or MAPS_RS11600 or MAPS_RS11485

3. dCTP aminohydrolase (dUMP-forming)
   dCTP + 2 H2O => dUMP + Ammonium + Diphosphate  (cytoplasm)
   Genes: MAPS_RS11600 or WP_003874481.1

4. Deoxycytidine Deaminase, EC 3.5.4.5
   Deoxycytidine + H2O + H+ => Deoxyuridine + Ammonium  (cytoplasm)
   Genes: MAPS_RS11600 or WP_003874481.1 or MAPS_RS11485

5. Dihydropyrimidinase (5, 6-Dihydrouracil), EC 3.5.2.2
   5,6-dihydrouracil + H2O => N-carbamoyl-beta-alaninate + H+  (cytoplasm)
   Genes: MAPS_RS03910 or MAPS_RS17135 or MAPS_RS02535

6. DUTP Diphosphatase, EC 3.6.1.-, 3.6.1.23, 3.6.1.9
   dUTP + H2O => dUMP + H+ + Diphosphate  (cytoplasm)
   Genes: MAPS_RS15270 or WP_003875248.1 or WP_003876541.1 or MAPS_RS21585

7. Thymidine Phosphorylase, EC 2.4.2.2, 2.4.2.4
   phosphate + Thymidine <=> 2-Deoxy-D-ribose 1-phosphate + Thymine  (cytoplasm)
   Genes: WP_003874482.1 or MAPS_RS11605

8. 5, 6-Dihydrothymine:NAD+ Oxidoreductase, EC 1.3.1.1
   H+ + NADH + Thymine => 5,6-dihydrothymine + NAD+  (cytoplasm)
   Genes: WP_033706177.1

9. Dihydropyrimidinase (Dihydrothymine), EC 3.5.2.2
   5,6-dihydrothymine + H2O => 3-Ureidoisobutyrate + H+  (cytoplasm)
   Genes: MAPS_RS02535 or MAPS_RS03910 or MAPS_RS17135

10. P1,P4-Bis(5-nucleosyl)-tetraphosphate nucleotidohydrolase, EC 3.6.1.17
   H2O + P1,P4-Bis(5-uridyl) tetraphosphate; UppppU <=> 2 H+ + UMP + UTP  (cytoplasm)
   Genes: MAPS_RS16875

11. 5, 6-Dihydrouracil:NAD+ Oxidoreductase, EC 1.3.1.1
   5,6-dihydrouracil + NAD+ => H+ + NADH + uracil  (cytoplasm)
   Genes: WP_033706177.1